Pathway: Lysine degradation - Synechococcus sp. KORDI-100
KEGG pathway synk00310
Organism: Synechococcus sp. KORDI-100 (Prokaryotes > Bacteria > Cyanobacteriota > Synechococcus)
Projected from a reference pathway through KEGG orthologs, so not all of it need apply to this organism.
Only part of this genome's gene assignments is listed here.
Class: Metabolism > Amino acid metabolism

## Reactions
* (S)-2-Hydroxyglutarate => 2-Oxoglutarate. (S)-2-Hydroxyglutarate + Quinone <=> 2-Oxoglutarate + Hydroquinone (R12217, EC 1.1.5.13). Catalysed by (S)-2-hydroxyglutarate dehydrogenase: KR100_01455.
* Enzyme N6-(dihydrolipoyl)lysine => Enzyme N6-(lipoyl)lysine. Enzyme N6-(dihydrolipoyl)lysine + NAD+ <=> Enzyme N6-(lipoyl)lysine + NADH + H+ (R07618, EC 1.8.1.4). Catalysed by dihydrolipoyl dehydrogenase: KR100_11735.
* 4-Trimethylammoniobutanal => 4-Trimethylammoniobutanoate. 4-Trimethylammoniobutanal + NAD+ + H2O <=> 4-Trimethylammoniobutanoate + NADH + H+ (R03283, EC 1.2.1.3). Catalysed by aldehyde dehydrogenase (NAD+): KR100_03955.
